Pseudomonas_aeruginosa_PAO1_SEED_model (yw595/SEED): Thiamin biosynthesis
Organism: Pseudomonas aeruginosa PAO1
6 reactions and 5 genes.

1. glycine oxidase (rxn07295), EC 1.4.3.19
   Glycine => 3 H+ + Iminoglycine  (cytosol)
   Genes: peg.4548

2. 4-amino-5-hydroxymethyl-2-methylpyrimidine synthetase (rxn09997)
   H2O + AIR <=> 0.5 O2 + Phosphate + 2 H+ + Glycolaldehyde + Toxopyrimidine  (cytosol)
   Genes: peg.4970

3. ATP:4-amino-5-hydroxymethyl-2-methylpyrimidine 5-phosphotransferase (rxn02484), EC 2.7.1.49
   ATP + Toxopyrimidine <=> ADP + 4-Amino-5-phosphomethyl-2-methylpyrimidine  (cytosol)
   Genes: peg.3974

4. ATP:4-amino-2-methyl-5-phosphomethylpyrimidine phosphotransferase (rxn03108), EC 2.7.4.7
   ATP + 4-Amino-5-phosphomethyl-2-methylpyrimidine <=> ADP + 4-Amino-2-methyl-5-diphosphomethylpyrimidine  (cytosol)
   Genes: peg.3974

5. 2-Methyl-4-amino-5-hydroxymethylpyrimidine-diphosphate:4-methyl-5- (rxn02305), EC 2.5.1.3
   H+ + 4-Methyl-5--2-phosphoethyl-thiazole + 4-Amino-2-methyl-5-diphosphomethylpyrimidine <=> PPi + Thiamine phosphate  (cytosol)
   Genes: peg.3975

6. ATP:thiamin-phosphate phosphotransferase (rxn00438), EC 2.7.4.16
   ATP + Thiamine phosphate <=> ADP + TPP  (cytosol)
   Genes: peg.4050

Genes: peg.4548, peg.4970, peg.3974, peg.4050, peg.3975